# Cardiolipin Biosynthesis CL(11:0/a-13:0/i-17:0/19:0) (SMP0186027)

Organism: Homo sapiens
Category: Metabolite Pathway / Metabolic

## Description
Cardiolipin (CL) is an important component of the inner mitochondrial membrane where it constitutes about 20% of the total lipid composition. It is essential for the optimal function of numerous enzymes that are involved in mitochondrial energy metabolism (Wikipedia). Cardiolipin biosynthesis occurs mainly in the mitochondria, but there also exists an alternative synthesis route for CDP-diacylglycerol that takes place in the endoplasmic reticulum. This second route may supplement this pathway. All membrane-localized enzymes are coloured dark green in the image. First, dihydroxyacetone phosphate (or glycerone phosphate) from glycolysis is used by the cytosolic enzyme glycerol-3-phosphate dehydrogenase [NAD(+)] to synthesize sn-glycerol 3-phosphate. Second, the mitochondrial outer membrane enzyme glycerol-3-phosphate acyltransferase esterifies an acyl-group to the sn-1 position of sn-glycerol 3-phosphate to form 1-acyl-sn-glycerol 3-phosphate (lysophosphatidic acid or LPA). Third, the enzyme 1-acyl-sn-glycerol-3-phosphate acyltransferase converts LPA into phosphatidic acid (PA or 1,2-diacyl-sn-glycerol 3-phosphate) by esterifying an acyl-group to the sn-2 position of the glycerol backbone. PA is then transferred to the inner mitochondrial membrane to continue cardiolipin synthesis. Fourth, magnesium-dependent phosphatidate cytidylyltransferase catalyzes the conversion of PA into CDP-diacylglycerol. Fifth, CDP-diacylglycerol--glycerol-3-phosphate 3-phosphatidyltransferase synthesizes phosphatidylglycerophosphate (PGP). Sixth, phosphatidylglycerophosphatase and protein-tyrosine phosphatase dephosphorylates PGP to form phosphatidylglycerol (PG). Last, cardiolipin synthase catalyzes the synthesis of cardiolipin by transferring a phosphatidyl group from a second CDP-diacylglycerol to PG. It requires a divalent metal cation cofactor.

## References
PMID 16678169, PMID 21173190, PMID 22409430, PMID 18238778, PMID 16460752, PMID 24549054, PMID 7772607, PMID 14702039, PMID 17974005